Cardiolipin Biosynthesis CL(10:0/15:0/16:0/25:0) (SMP0004006, PW004804)

Organism: Saccharomyces cerevisiae
Category: Metabolite Pathway / Metabolic

Description
The biosynthesis of cardiolipin (CL) begins in the endoplasmic reticulum. Glycerone phosphate interacts with an NADPH resulting in the release of NADP and glycerol 3-phosphate. Glycerol 3-phosphate reacts with glycerol-3-phosphate O-acyltransferase resulting in the release of 1-acyl-sn-glycerol 3-phosphate (lysophosphatidic acid or LysoPA). The resulting compound reacts with an acyl-CoA via lysophosphatidate acyltransferase, resulting in the release of a phosphatidic acid (PA or 1,2-diacyl-sn-glycerol 3-phosphate). Phosphatidic acid is transported to the mitochondrial outer membrane. Once in, it gets transported into the mitochondrial inner membrane. The phosphatidic acid reacts with cytidine triphosphate through a phosphatidate cytidyltransferase resulting in the release of a CDP-diacylglycerol (CDP-DG). The resulting compound reacts with a glycerol 3-phosphate through a CDP-diacylglycerol-glycerol-3-phosphate 3-phosphatidyltransferase resulting in the release of cytidine monophosphate and phosphatidylglycerophosphate (PGP). PGP reacts with phosphatidylglycerophosphatase GEP4 resulting in the release of phosphatidylglycerol (PG). PG reacts with a CDP-DG through a cardiolipin synthase resulting in the release of CL and cytidine monophosphate. Cardiolipin remodelling begins with the removal of an acyl chain to form 1-monolysocardiolipin (1-MLCL) via the lipase Cld1p. This is followed by the enzyme Taz1p transferring an acyl chain from a phospholipid (e.g. phosphatidylcholine) to reform cardiolipin.

Proteins
Glycerol-3-phosphate O-acyltransferase 2 (GPT2, P36148); Glycerol-3-phosphate O-acyltransferase 1 (SCT1, P32784); acyl-CoA:lyso-phospholipid acyltransferase (ALE1, Q08548); Probable 1-acyl-sn-glycerol-3-phosphate acyltransferase (SLC1, P33333); Lipase 4 (TGL4, P36165); Lysophosphatidic acid:oleoyl-CoA acyltransferase 1 (LOA1, Q06508); Lipase 5 (TGL5, Q12043); CDP-diacylglycerol--glycerol-3-phosphate 3-phosphatidyltransferase (PGS1, P25578); Phosphatidate cytidylyltransferase, mitochondrial (TAM41, P53230); Phosphatidylglycerophosphatase GEP4, mitochondrial (GEP4, P38812); Protein UPS1, mitochondrial (UPS1, Q05776); Mitochondrial distribution and morphology protein 34 (MDM34, P53083); Phosphatidate cytidylyltransferase (CDS1, P38221); Mitochondrial distribution and morphology protein 35 (MDM35, O60200); Maintenance of mitochondrial morphology protein 1 (MMM1, P41800); Mitochondrial distribution and morphology protein 10 (MDM10, P18409); Mitochondrial distribution and morphology protein 12 (MDM12, Q92328); Cardiolipin synthase (CMP-forming) (CRD1, Q07560); lipase Cldp1 (CENPK1137D_3078, N1P9W4); transacylase Taz1p (CENPK1137D_1833, N1NWI7)

Metabolites
(2E)-Hexadecenoyl-CoA; 1-MLCL(0:0/15:0/16:0/25:0); 1-palmitoylglycerol 3-phosphate; 2-MLCL(15:0/16:0/25:0/0:0); CDP-DG(10:0/15:0); CDP-DG(16:0/25:0); CL(10:0/15:0/16:0/25:0); Coenzyme A; Cytidine monophosphate; Cytidine triphosphate; Glycerol 3-phosphate; Glycerone phosphate; Hydrogen Ion; NADP; NADPH; PA(10:0/15:0); PG(16:0/16:0); PGP(16:0/16:0); Palmityl-CoA; Phosphate; Pyrophosphate; Water

Steps
1. Hydrogen Ion + Glycerone phosphate + NADPH => NADP + Glycerol 3-phosphate
2. (2E)-Hexadecenoyl-CoA + Glycerol 3-phosphate => Coenzyme A + 1-palmitoylglycerol 3-phosphate; enzyme: Glycerol-3-phosphate O-acyltransferase (GPT2, SCT1)
3. Palmityl-CoA + 1-palmitoylglycerol 3-phosphate => Coenzyme A + PA(10:0/15:0); enzyme: oleoyl-CoA: lysophosphatidate acyltransferase (LOA1, ALE1, TGL4, SLC1, TGL5)
4. Transport: PA(10:0/15:0) [Endoplasmic Reticulum] => PA(10:0/15:0) [Mitochondrial Outer Membrane]; transporter: ERMES COMPLEX (MMM1, MDM12, MDM10, MDM34)
5. Transport: PA(10:0/15:0) [Mitochondrial Outer Membrane] => PA(10:0/15:0) [Inner Membrane]; transporter: Ups1/Mdm35p heterodimer (UPS1, MDM35)
6. PA(10:0/15:0) + Cytidine triphosphate + Hydrogen Ion => CDP-DG(10:0/15:0) + Pyrophosphate; enzyme: Phosphatidate cytidylyltransferase (CDS1, TAM41); EC 2.7.7.41
7. CDP-DG(10:0/15:0) + Glycerol 3-phosphate => Cytidine monophosphate + PGP(16:0/16:0) + Hydrogen Ion; enzyme: CDP-diacylglycerol--glycerol-3-phosphate 3-phosphatidyltransferase (PGS1); EC 2.7.8.5
8. Water + PGP(16:0/16:0) => PG(16:0/16:0) + Phosphate; enzyme: Phosphatidylglycerophosphatase GEP4, mitochondrial (GEP4); EC 3.1.3.27
9. PG(16:0/16:0) + CDP-DG(16:0/25:0) => Cytidine monophosphate + CL(10:0/15:0/16:0/25:0) + Hydrogen Ion; enzyme: Cardiolipin synthase (CMP-forming) (CRD1); EC 2.7.8.41
10. CL(10:0/15:0/16:0/25:0) => CL(10:0/15:0/16:0/25:0) (the change is not specified)
11. CL(10:0/15:0/16:0/25:0) => 1-MLCL(0:0/15:0/16:0/25:0); enzyme: lipase Cldp1 (CENPK1137D_3078)
12. 1-MLCL(0:0/15:0/16:0/25:0) => 2-MLCL(15:0/16:0/25:0/0:0)
13. 2-MLCL(15:0/16:0/25:0/0:0) => 2-MLCL(15:0/16:0/25:0/0:0) (the change is not specified)
14. 2-MLCL(15:0/16:0/25:0/0:0) => CL(10:0/15:0/16:0/25:0); enzyme: transacylase Taz1p (CENPK1137D_1833)

References
PMID 8196651, PMID 7961476, PMID 15210723, PMID 7476212, PMID 8789261, PMID 9169874, PMID 11544256, PMID 8196765, PMID 24374639, PMID 7608137, PMID 1332308, PMID 8972579, PMID 8203164